AGORA2 Enterobacter nov ERR2221350: Glutathione metabolism
Organism: Enterobacter nov ERR2221350
8 reactions and 15 genes.

reaction | equation | compartment | EC | gene rule | PMID
(5-Glutamyl)-peptide:amino-acid 5-glutamyltransferase | L-3-Cyanoalanine + L-glutamate + H+ ⇌ gamma-Glutamyl-beta-cyanoalanine + H2O | cytosol | 2.3.2.2 | ERR2221350.contigs.RAST.CDS.2414 or ERR2221350.contigs.RAST.CDS.2975 | -
(5-Glutamyl)-peptide:amino-acid 5-glutamyltransferase | L-3-Cyanoalanine + L-glutamate + 2 H+ → gamma-Glutamyl-3-aminopropiononitrile + CO2 + H2O | cytosol | 2.3.2.2 | ERR2221350.contigs.RAST.CDS.2414 or ERR2221350.contigs.RAST.CDS.2975 | -
Alanyl Aminopeptidase (Cys-Gly) | L-cysteinylglycine + H2O → L-cysteine + Glycine | cytosol | 3.4.11.1, 3.4.11.2, 3.4.11.23, 3.4.13.-, 3.4.13.18 | (ERR2221350.contigs.RAST.CDS.2620 or ERR2221350.contigs.RAST.CDS.6061) or (ERR2221350.contigs.RAST.CDS.5976 or ERR2221350.contigs.RAST.CDS.6007) or ERR2221350.contigs.RAST.CDS.1501 or ERR2221350.contigs.RAST.CDS.4073 or ERR2221350.contigs.RAST.CDS.236 or ERR2221350.contigs.RAST.CDS.5032 or ERR2221350.contigs.RAST.CDS.236 | -
Gamma-Glutamylcysteine Synthetase | ATP + L-cysteine + L-glutamate → ADP + gamma-L-Glutamyl-L-cysteine + H+ + phosphate | cytosol | 6.3.2.2 | ERR2221350.contigs.RAST.CDS.746 | -
Glutathione Synthetase | ATP + gamma-L-Glutamyl-L-cysteine + Glycine → ADP + Reduced glutathione + H+ + phosphate | cytosol | 6.3.2.3 | ERR2221350.contigs.RAST.CDS.459 | -
Glutathione Peroxidase | 2 Reduced glutathione + Hydrogen peroxide → Oxidized glutathione + 2 H2O | cytosol | 1.11.1.9 | ERR2221350.contigs.RAST.CDS.4644 or ERR2221350.contigs.RAST.CDS.2228 | -
glutathione disulfide reductase | 2 Reduced glutathione + NADP+ ⇌ Oxidized glutathione + H+ + NADPH | cytosol | 1.8.1.7 | ERR2221350.contigs.RAST.CDS.2523 | -
Gamma-glutamyltransferase | L-cysteinylglycine + L-glutamate → Reduced glutathione + H2O | cytosol | 2.3.2.2 | ERR2221350.contigs.RAST.CDS.2975 or ERR2221350.contigs.RAST.CDS.2414 | -

Genes: ERR2221350.contigs.RAST.CDS.2414, ERR2221350.contigs.RAST.CDS.2975, ERR2221350.contigs.RAST.CDS.2620, ERR2221350.contigs.RAST.CDS.6061, ERR2221350.contigs.RAST.CDS.5976, ERR2221350.contigs.RAST.CDS.6007, ERR2221350.contigs.RAST.CDS.1501, ERR2221350.contigs.RAST.CDS.4073, ERR2221350.contigs.RAST.CDS.236, ERR2221350.contigs.RAST.CDS.5032, ERR2221350.contigs.RAST.CDS.746, ERR2221350.contigs.RAST.CDS.4644, ERR2221350.contigs.RAST.CDS.2228, ERR2221350.contigs.RAST.CDS.2523, ERR2221350.contigs.RAST.CDS.459